L-isoleucine biosynthesis IV in Pseudomonas mandelii
Subsystem of Pseudomonas_mandelii (AuReMe/HoloInteract), a genome-scale metabolic model of Pseudomonas mandelii. It holds 3 reactions and 5 genes.

1. 2-aceto-2-hydroxy-butyrate synthase
   H+ + pyruvate + 2-oxobutanoate -> (S)-2-aceto-2-hydroxybutanoate + CO2  (cytosol)
   Genes: (K3369_RS26715) or (K3369_RS26720)

2. branched-chain amino acid aminotransferase
   L-isoleucine + 2-oxoglutarate <-> L-glutamate + (3S)-3-methyl-2-oxopentanoate  (cytosol)
   Genes: K3369_RS17855

3. 2,3-Dihydroxy-3-methylvalerate dehydratase
   (R)-2,3-dihydroxy-3-methylpentanoate -> (3S)-3-methyl-2-oxopentanoate + H2O  (cytosol)
   Genes: (K3369_RS29910) or (K3369_RS18350)

Genes: K3369_RS26715, K3369_RS26720, K3369_RS17855, K3369_RS29910, K3369_RS18350